AGORA2 Streptococcus agalactiae GB00924: Exchange/demand reaction
Organism: Streptococcus agalactiae GB00924
481 reactions and 122 genes.

reaction | equation | compartment | EC | gene rule | PMID
DM_atp_c_: Demand for ATP, Cytosolic | ATP + H2O → ADP + H+ + phosphate | cytosol | - | - | -
dreplication: DNA replication | → DNA replication | cytosol | - | (gyrB or QOR44_RS03030 or SAG0361_RS118175) and (WP_000734872.1 or SAG0361_RS113995) and SAG0361_RS115865 and (dnaA or SAG0361_RS119575) and unknown gene and (SAG0361_RS115175 or WP_001152975.1) and SAG0361_RS116170 and (SAG0361_RS111645 or WP_000246611.1) and SAG0361_RS110900 and SAG0361_RS120270 and SAG0361_RS110995 and (SAG0361_RS117765 or SAG0361_RS115270) and (WP_000609586.1 or SAG0361_RS112980) and (QOR44_RS07790 or SAG0361_RS112450) and SAG0361_RS110905 and SAG0361_RS119580 and (WP_000221690.1 or SAG0361_RS112445) and SAG0361_RS115665 and SAG0361_RS112570 and SAG0361_RS115565 and SAG0361_RS112355 and unknown gene and SAG0361_RS119070 | -
pbiosynthesis: Protein biosynthesis | → Protein biosynthesis | cytosol | - | SAG0361_RS114830 and SAG0361_RS114885 and SAG0361_RS116620 and SAG0361_RS113985 and SAG0361_RS113330 and SAG0361_RS114130 and SAG0361_RS114810 and SAG0361_RS116645 and SAG0361_RS113335 and SAG0361_RS115460 and SAG0361_RS114930 and SAG0361_RS119980 and SAG0361_RS115755 and SAG0361_RS118855 and SAG0361_RS116625 and SAG0361_RS114390 and SAG0361_RS114850 and SAG0361_RS114840 and SAG0361_RS120175 and SAG0361_RS117705 and SAG0361_RS115225 and SAG0361_RS114860 and SAG0361_RS119385 and SAG0361_RS114920 and SAG0361_RS114820 and SAG0361_RS112790 and SAG0361_RS114815 and SAG0361_RS117430 and (SAG0361_RS114865 or SAG0361_RS113255) and SAG0361_RS114855 and SAG0361_RS112975 and SAG0361_RS114895 and SAG0361_RS112130 and SAG0361_RS114385 and SAG0361_RS117085 and SAG0361_RS119370 and SAG0361_RS113450 and SAG0361_RS118290 and SAG0361_RS114335 and SAG0361_RS114835 and SAG0361_RS113575 and SAG0361_RS114795 and SAG0361_RS114360 and SAG0361_RS120375 and (fmt or SAG0361_RS119075) and SAG0361_RS112795 and SAG0361_RS114870 and SAG0361_RS114880 and SAG0361_RS117380 and SAG0361_RS114825 and SAG0361_RS114875 and SAG0361_RS114800 and SAG0361_RS114890 and SAG0361_RS114915 and SAG0361_RS115470 and SAG0361_RS113650 and SAG0361_RS118845 and unknown gene and SAG0361_RS112285 and SAG0361_RS116235 and SAG0361_RS119520 and SAG0361_RS116615 and SAG0361_RS116610 and SAG0361_RS116045 and SAG0361_RS114845 and SAG0361_RS117370 and SAG0361_RS112985 and (WP_000282854.1 or SAG0361_RS119625) and unknown gene and SAG0361_RS120420 and SAG0361_RS120450 and SAG0361_RS119770 and SAG0361_RS117310 and SAG0361_RS112785 and SAG0361_RS114805 and SAG0361_RS117710 and SAG0361_RS117305 | -
rtranscription: RNA transcription | → RNA transcription | cytosol | - | unknown genes and SAG0361_RS116190 and SAG0361_RS117460 and SAG0361_RS116175 and SAG0361_RS116195 and SAG0361_RS117525 and SAG0361_RS114925 and (SAG0361_RS116825 or WP_000754611.1) and SAG0361_RS114145 and SAG0361_RS114140 and (rpoD or SAG0361_RS114000) and SAG0361_RS116970 | -
Boundary reactions, cytosol, leaves the system: 5-deoxyribose; 5-Methylthio-D-ribose; Hydroquinone; Sodium; Biotin; 5-Deoxyadenosine; teichuronic acid (GlcA + GalNac, 45 repeating unit).
Boundary reactions, cytosol, both ways: 4,5-dihydroxy-2,3-pentanedione; Produced biomass; Peptidoglycan polymer (n-1 subunits); Sulfur.
Boundary reactions, extracellular space, both ways: 1-hydroxy S-ibuprofen; 1-hydroxy S-ibuprofen-glucuronide; 1-OH-midazolam-glucuronide; 1-OH-midazolam; meso-2,6-Diaminoheptanedioate; 2-hydroxy-atorvastatin-acid / ortho-hydroxy-atorvastatin acid; 2-hydroxy-atorvastatin-acyl-glucuronide; 2-hydroxy-atorvastatin-lactone / ortho-hydroxy-atorvastatin lactone; 2-hydroxy-atorvastatin-lactone-glucuronide; 2-hydroxy-S-ibuprofen; 2-hydroxy S-ibuprofen-glucuronide; 2-Hydroxycarbamazepine; 2-Hydroxy Carbamazepine Glucuronide; 2-Hydroxymetronidazole; 2-Hydroxymetronidazole Glucuronide; 3-hydroxy S-ibuprofen; 3-hydroxy S-ibuprofen-glucuronide; 3-methoxy-acetaminophen; 3-Hydroxycarbamazepine; 3-Hydroxy Carbamazepine Glucuronide; 3-Hydroxydesloratadine; 3-Hydroxydesloratadine Glucuronide; 3-Hydroxy N-Desethylamiodarone (3-Hydroxy_MDEA) (M8); 3-Hydroxy N-Desethylamiodarone Glucuronide (3-Hydroxy_MDEA_Glc) (M15); 3-Hydroxymorphinan; 3-Hydroxymorphinan O-Glucuronide; 4-Amino-5-hydroxymethyl-2-methylpyrimidine; 4-Dehydroxytempol; 4-Dehydroxytempol 1-O-Glucuronide; 4-OH-midazolam-glucuronide; 4-Hydroxydiclofenac; 4-Hydroxydiclofenac Glucuronide; 4-Hydroxybenzyl Ketoprofen; 4-Hydroxybenzyl Ketoprofen Glucuronide; 4-Hydroxy Levamisole (M1); 4-Hydroxy Levamisole Glucuronide; 4-Hydroxymethamphetamine; 4-Hydroxymethamphetamine Glucuronide; 4-Hydroxypropanolol; 4-Hydroxypropranolol Glucuronide; 4-Hydroxytriazolam; 4-Hydroxy Triazolam Glucuronide; 4-Hydroxyvoriconazole; 4-Hydroxyvoriconazole Glucuronide; 4-OH-midazolam; 5-Hydroxy-Sulfapyridine; 5-Hydroxy-Sulfapyridine-O-Glucuronide; 5-hydroxy-fluvastatin; 5-hydroxy-fluvastatin-glucuronide; 6-beta-OH-gliclazide; 6-beta-OH-gliclazide-glucuronide; 6-hydroxy-fluvastatin; 6-hydroxy-fluvastatin-glucuronide; 7-Aminoclonazepam; 7-beta-OH-gliclazide; 7-beta-OH-gliclazide-glucuronide; 7-hydroxy-Efavirenz; 7-hydroxy-Efavirenz Glucuronide; 8,14-Dihydroxyefavirenz; 8,14-Dihydroxyefavirenz Glucuronide; 8-hydroxy-Efavirenz; 8-hydroxy-Efavirenz Glucuronide; chenodeoxycholate; N-Hydroxylated Phenacetin; N-Hydroxylated Phenacetin Glucuronide; R-6-Hydroxywarfarin; R-6-Hydroxywarfarin Glucuronate; R-7-Hydroxywarfarin; R-7-Hydroxy Warfarin Glucuronate; R-8-Hydroxywarfarin; R-8-Hydroxywarfarin Glucuronate; S-4-Hydroxywarfarin; S-4-Hydroxywarfarin Glucuronate; S-6-Hydroxywarfarin; S-6-Hydroxywarfarin Glucuronate; Acetate; Acetyl 4-Aminobenzoylglycine; Acetyl 4-Aminobenzoylglycine Glucuronide; Acetaldehyde; N-acetyl-D-glucosamine; acetaminophen/ paracetamol; Acetaminophen Glucuronide; Acetaminophen glucuronide; N-acetylneuraminate; (R)-Acetoin; Adenine; Adenosylcobalamin; L-alanine; L-alanyl-L-aspartate; L-alanyl-L-glutamine; L-alanyl-L-glutamate; L-alanylglycine; L-alanyl-L-histidine; L-alanyl-L-leucine; L-alanyl-L-threonine; 4-Hydroxyalprazolam; 4-Hydroxyalprazolam Glucuronide; Alpha-Hydroxyalprazolam; Alpha-Hydroxyalprazolam Glucuronide; Desmethylalfentanil (AM14); Desmethylalfentanil Glucuronide (AM14 Glucuronide); AM1c (cyclosporine); AM1c-glucuronide (cyclosporine); N-(4-Hydroxyphenyl)Propanamide (AM5); N-(4-Hydroxyphenyl)Propanamide Glucuronide (AM5 Glucuronide); Desmethylnoralfentanil (AM6); Desmethylnoralfentanil Glucuronide (AM6 Glucuronide); Amiodarone; Carboxylamiodarone (M12); Carboxylamiodarone Glucuronide (M19); Amiodarone Glucuronide (M16); 4-Aminobenzoylglycine; 4-Aminobenzoylglycine Glucuronide; Oxidation Product Of M3 M6; Amantadine M6 Glucuronide; 7-Amino Nitrozepam; L-arabinose; Arbutin; L-arginine; Arsenobetaine; L-asparagine; L-aspartate; atorvastatin-acid; atorvastatin-acyl-glucuronide / G2; atorvastatin-ether-glucuronide -G1; atorvastatin-lactone; atorvastatin-lactone-ether-glucuronide / G3; (Bis-(P-Hydroxyphenyl)-Pyridyl-2-Methane; Bis-(P-Hydroxy-Phenyl)-Pyridyl-2-Methane Glucuronide; BILR 355; BILR M10; BILR M12; BILR M14; BILR M15; BILR M16; BILR M7; Bosentan; Bosentan Glucuronide; Biotin; benzoate; Benzoic Acid Glucuronide; calcium(2+); S-carboxy ibuprofen; S-carboxy ibuprofen glucuronide; Carbamazepine; Carbamazepine Glucuronide; Cadmium; CD6168; CD6168 Glucuronide; cellobiose.
Boundary reactions, extracellular space, both ways: L-cysteinylglycine; Chloramphenicol; Chloramphenicol 3-Glucuronide; Choline; Cholate; Choline sulfate; Citrate; Chloride; Celecoxib; Carboxycelecoxib; Carboxycelecoxib Glucuronide; Celecoxib Glucuronide; Clopidogrel Carboxylic Acid; Clopidogrel Acyl-Beta-D-Glucuronide; Carbon dioxide; Co2+; L-Carnitine; cerivastatin-M1; cerivastatin-M23; crotonobetaine; Cu2+; cerivastatin-M1-glucuronide; cerivastatin-M23-glucuronide; L-cysteine; Clonazepam; Deaminated Amiodarone (M5); Deaminated Amiodarone Glucuronide (M14); Diclofenac; Diclofenac Acyl Glucuronide; deoxycholic acid; Di-N-Desethylamiodarone (DDEA); Di-N-Desethylamiodarone Glucuronide Conjugate (DDEA_Glc); Desmethylastemizole; Desmethylastemozole Glucuronide; Gemcitabine; 2,2-Difluorodeoxyuridine; glycochenodeoxycholate; 1,4-Dihydroxy-2-naphthoate; Diacetyl; Digoxin; Digoxin 16-Glucuronide; Deleobuvir; Deleobuvir Glucuronide; 5-O-Desmethyl Donepezil; 6-O-Desmethyldonepezil; Donepezil Metabolite M11; Donepezil Metabolite M12; Donepezil Metabolite M13; Donepezil Metabolite M14; Donepezil Metabolite M9; Etravarine Dihydroxylated (M4, M5, M6); Etravarine Dihydroxylated Glucuronide; Dihydroxyvoriconazole; Dihydroxyvoriconazole Glucuronide; 2-deoxy-D-ribose; Dextrorphan; Dextrorphan O-Glucuronide; Efavirenz; Efavirenz Glucuronide; Eltrombopag; Eltrombopag Glucuronide (M2); Eltrombopag M3 (Glucuronide Conjugate); Eltrombopag M4 (Glucuronide Conjugate); Estradiol c; 17beta-estradiol 3-glucosiduronic acid; Estriol c; 16-Glucuronide-estriol; Estrone cytosol; estrone 3-glucosiduronic acid; Ethanol; Ezetimibe; Ezetimibe Glucuronide; Fe2+; Fe3+; Ferrichrome; Folate; Formate; D-Fructose; fluvastatin; fluvstatin-glucuronide; des-isopropyl-dihydro-fluvastatin-tetranor; des-isopropyl-dihydro-fluvastatin-tetranor-glucuronide; D-Galactose; galactitol; D-Glucosamine; gamma-butyrobetaine; glycolaldehyde; glycocholate; glucuronide-conjugate of 3-methoxy-acetaminophen; D-glucose; D-glucuronate; L-glutamine; Galantamine; Galantamine Glucuronide; L-glutamate; Glycine; Glycyl-L-asparagine; Glycyl-L-aspartate; glycine betaine; Glycerol; Glycerol 3-phosphate; Gly-Cys; Glycyl-L-glutamine; Glycyl-L-glutamate; Glycylleucine; Glycyl-L-methionine; Glycylphenylalanine; Glycylproline; Glycyl-L-tyrosine; Gemfibrozil; Gemfibrozil 1-O-Beta-Glucuronide; Gemfibrozil M1 (4-Ring Hydroxylated Metabolite); Gemfibrozil M2 (Benzyl Alcohol Metabolite); Gemfibrozil M3 (Benzoic Acid Metabolite); M3 Glucuronide; M2 Glucuronide; M1 Glucuronide; glucuronide-thiomethyl-acetaminophen conjugate; proton; Water; Hydrogen sulfide; L-histidine; Hesperetin; Hesperetin 3,7-Diglucuronide; Hesperetin 3-O-Glucuronide (Aglycone Of Hesperidin); Hesperetin 3-O-Sulfate; Hesperetin 3-O-Glucuronide 7-Sulfate; Hesperetin 7-O-Glucuronide (Aglycone Of Hesperidin); Hesperetin 7-O-Sulfate; Hesperetin 7-O-Glucuronide 3-Sulfate; ibuprofen-S; ibuprofen acyl glucuronide; L-isoleucine; Indomethacin; Indomethacin Glucuronide; Indinavir; Indanyl Glucuronide M1; Isosorbide 5-Mononitrate; Isosorbide 5-Mononitrate 2-Beta-D-Glucuronide; potassium; Ketoprofen (2-(3-Benzoylphenyl)Propionic Acid); Ketoprofen Glucuronide; D-lactate; L-lactate; L-leucine; Losartan-E3174/ losartan-M6; Losartan; Losartan-N1-glucuronide; Losartan-M4 (glucuronide derivative); Losartan-N2-glucuronide / Losartan-M7.
Boundary reactions, extracellular space, both ways: L-lysine; Maltose; Maltohexaose; maltotriose; D-Mannose; Midazolam; Midazolam Glucuronide; Midazolam-Glucuronide; D-Methionine; L-methionine; L-methionyl-L-alanine; L-methionine-R-sulfoxide; L-Methionine Sulfoxide; magnesium; Misonidazole; Misonidazole Glucuronide; Mn2+; D-Mannitol; Menaquinone 7; Menaquinone 8; Morphine; Morphine 3-Glucuronide; Morphine 6-Glucuronide; Metronidazole; Metronidazole Beta-D-Glucuronide; Sodium; Nicotinate; Nitrosochloramphenicol; Ammonium; Nisoldipine (M5); Nisoldipine (M5) Glucuronide; Norverapamil; Norverapamil Glucuronide; Nitrazepam, Benzalin, Neozepam; O2; O-Desmethylepigalantamine; O-Desmethylepigalantamine Glucuronide; O-Desmethylgalantamine; O-Desmethylgalantamine Glucuronide; Etravarine Monohydroxylated (M1, M2, M3); Etravarine Monohydroxylated Glucuronide (M7); P-Hydroxyphenobarbital; Phenobarbital O-Glucuronide; Ornithine; L-phenylalanine; Protoheme; p-hydroxyphenylpropionic acid; 3-(3-Hydroxyphenyl)Propionate Glucuronide; Phenacetin Glucuronide; hydrogenphosphate; (R)-Pantothenate; L-proline; Probenecid; Probenecid Acyl Beta-D-Glucuronide; Prontosil; Prontosil Glucuronide; Propranolol; Propranolol Glucuronide; Paroxetine Mi; Paroxetine Mii; Paroxetine Mii Glucuronide; Paroxetine Mi Glucuronide; Putrescine; pitavastatin; pitavastatin-glucuronide; pullulan (n=1200 repeat units, alpha-1,4 and alph-1,6 bounds); pravastatin; pravastatin glucuronide; Ubiquinone-8; R406; Lactam N-Glucuronide Of R406; R529; Glucuronide R529; Regorafenib; regorafenib-N-ß-glucuronide; Repaglinide; Repaglinide Acyl-Beta-D-Glucuronide; D-ribose; Riboflavin; SKF 104557 (N-Despropyl Ropinirole); SKF 104557 Carbamyl Glucuronide; SKF 96990; SKF 96990 Glucuronide; Hydroxy Ropinirole; SKF 89124 Glucuronide; rosuvastatin; rosuvastatin-glucuronide; Salicin; Sb-611855 (Intermediate Of M3); Sb_Y (Intermediate Of M4); D-glucitol; SCH 488128; SCH 57871; SCH 57871 Glucuronide; L-serine; Nw 1689 (N-Dealkylated Safinamide); Nw 1689 Acyl Glucuronide; Sulfathiazole; Sulfathiazole Glucuronide; simvastatin-acyl-glucuronide; 2-Sulfamoylacetylphenol; 2-Sulfamoylacetylphenol Glucuronide; simvastatin dihydroxy acid form; SN-38; SN38 glucuronide; sulfate; Spermidine; Sulfinpyrazone; Sulfinpyrazone Glucuronide; Sulfinpyrazone Sulfone; Sulfinpyrazone Sulfone Glucuronide; Sitagliptin; Sitagliptin M3 (Ether Glucuronide Conjugate Of A Hydroxylated Derivative); Sitagliptin M4 (N-Carbomyl Glucuronide Conjugate); Succinate; Sucrose; N-(2-Methyl-3-Chlorophenyl)-Anthranilic Acid; Taurine; taurocholate; taurochenodeoxycholate; Taurodeoxycholic acid; Troglitazone; Troglitazone Glucuronide; Thiamin; L-threonine; thiomethyl-sulphoxide-conjugate-acetaminophen; Tolfenamic Acid; Tolfenamic Acid 1A; Tolfenamic Acid 1B; Tolfenamic Acid 1X; Tolfenamic Acid 2; Tolfenamic Acid 2A; Tolfenamic Acid 3; Tolfenamic Acid 4; N-(2-Hydroxymethyl-3-Chlorophenyl)-Anthranilic Acid; N-(2-Hydroxymethyl-3-Chloro-4-Hydroxyphenyl)-Anthranilic Acid; N-(2-Formyl-3-Chlorophenyl) Anthranilic Acid; N-(2-Methyl-3- Chloro-4-Hydroxyphenyl)-Anthranilic Acid; Tolfenamic Acid M4A; N-(2-Methyl-3-Chloro-5-Hydroxyphenyl)-Anthranilic Acid; Tolfenamic Acid M5A; Tolfenamic Acid M5B; N-(2-Carboxy-3-Chlorophenyl)-Anthranilic Acid; N-(2-Methyl-3-Chloro-4-Metoxyphenyl)-Anthranilic Acid; Telmisartan; Telmisartan Glucuronide; thiomethyl-conjugate-acetaminophen; Tolcapone; Tolcapone N-Acetyl Amino Metabolite; Tolcapone N-Acetyl Amino Glucuronide.
Boundary reactions, extracellular space, both ways: Tolcapone Amine Derivative; Tolcapone Amine Glucuronide; Tolcapone 3-Beta-D-Glucuronide; Tempol 1-O-Glucuronide And 4-O-Glucoside; Tempol 4-O-Glucoside; Tempol 4-O-Glucuronide; Tempol Hydroxylamine; Trehalose; L-tryptophan; thiomethyl-sulphoxide-acetaminophen-glucuronide; L-tyrosine; uracil; Urea; L-valine; Xanthine; Zinc.

Genes: gyrB, QOR44_RS03030, SAG0361_RS118175, WP_000734872.1, SAG0361_RS113995, SAG0361_RS115865, dnaA, SAG0361_RS119575, SAG0361_RS115175, WP_001152975.1, SAG0361_RS116170, SAG0361_RS111645, WP_000246611.1, SAG0361_RS110900, SAG0361_RS120270, SAG0361_RS110995, SAG0361_RS117765, SAG0361_RS115270, WP_000609586.1, SAG0361_RS112980, QOR44_RS07790, SAG0361_RS112450, SAG0361_RS110905, SAG0361_RS119580, WP_000221690.1, SAG0361_RS112445, SAG0361_RS115665, SAG0361_RS112570, SAG0361_RS115565, SAG0361_RS112355, SAG0361_RS119070, SAG0361_RS114830, SAG0361_RS114885, SAG0361_RS116620, SAG0361_RS113985, SAG0361_RS113330, SAG0361_RS114130, SAG0361_RS114810, SAG0361_RS116645, SAG0361_RS113335, SAG0361_RS115460, SAG0361_RS114930, SAG0361_RS119980, SAG0361_RS115755, SAG0361_RS118855, SAG0361_RS116625, SAG0361_RS114390, SAG0361_RS114850, SAG0361_RS114840, SAG0361_RS120175, SAG0361_RS117705, SAG0361_RS115225, SAG0361_RS114860, SAG0361_RS119385, SAG0361_RS114920, SAG0361_RS114820, SAG0361_RS112790, SAG0361_RS114815, SAG0361_RS117430, SAG0361_RS114865, SAG0361_RS113255, SAG0361_RS114855, SAG0361_RS112975, SAG0361_RS114895, SAG0361_RS112130, SAG0361_RS114385, SAG0361_RS117085, SAG0361_RS119370, SAG0361_RS113450, SAG0361_RS118290, SAG0361_RS114335, SAG0361_RS114835, SAG0361_RS113575, SAG0361_RS114795, SAG0361_RS114360, SAG0361_RS120375, fmt, SAG0361_RS119075, SAG0361_RS112795, SAG0361_RS114870, SAG0361_RS114880, SAG0361_RS117380, SAG0361_RS114825, SAG0361_RS114875, SAG0361_RS114800, SAG0361_RS114890, SAG0361_RS114915, SAG0361_RS115470, SAG0361_RS113650, SAG0361_RS118845, SAG0361_RS112285, SAG0361_RS116235, SAG0361_RS119520, SAG0361_RS116615, SAG0361_RS116610, SAG0361_RS116045, SAG0361_RS114845, SAG0361_RS117370, SAG0361_RS112985, WP_000282854.1, SAG0361_RS119625, SAG0361_RS120420, SAG0361_RS120450, SAG0361_RS119770, SAG0361_RS117310, SAG0361_RS112785, SAG0361_RS114805, SAG0361_RS117710, SAG0361_RS117305, SAG0361_RS116190, SAG0361_RS117460, SAG0361_RS116175, SAG0361_RS116195, SAG0361_RS117525, SAG0361_RS114925, SAG0361_RS116825, WP_000754611.1, SAG0361_RS114145, SAG0361_RS114140, rpoD, SAG0361_RS114000, SAG0361_RS116970